# Glycolysis / Gluconeogenesis - Chlamydia pecorum E58
KEGG pathway cpm00010
Organism: Chlamydia pecorum E58 (Prokaryotes > Bacteria > Chlamydiota > Chlamydia)
Projected from a reference pathway through KEGG orthologs, so not all of it need apply to this organism.
Class: Metabolism > Carbohydrate metabolism

[Glycolysis, core module involving three-carbon compounds (module M00002, complete in this genome)]
Step 1: Glycerone phosphate <=> D-Glyceraldehyde 3-phosphate. D-Glyceraldehyde 3-phosphate <=> Glycerone phosphate (R01015, EC 5.3.1.1). Catalysed by triosephosphate isomerase (TIM): tpiA (G5S_0651).
Step 2: D-Glyceraldehyde 3-phosphate <=> 3-Phospho-D-glyceroyl phosphate. D-Glyceraldehyde 3-phosphate + Orthophosphate + NAD+ <=> 3-Phospho-D-glyceroyl phosphate + NADH + H+ (R01061, EC 1.2.1.12). Catalysed by glyceraldehyde 3-phosphate dehydrogenase (phosphorylating): gap (G5S_0421).
Step 3: 3-Phospho-D-glyceroyl phosphate <=> 3-Phospho-D-glycerate. ATP + 3-Phospho-D-glycerate <=> ADP + 3-Phospho-D-glyceroyl phosphate (R01512, EC 2.7.2.3). Catalysed by phosphoglycerate kinase: pgk (G5S_0368).
Step 4: 3-Phospho-D-glycerate <=> 2-Phospho-D-glycerate. 2-Phospho-D-glycerate <=> 3-Phospho-D-glycerate (R01518, EC 5.4.2.11). Catalysed by 2,3-bisphosphoglycerate-dependent phosphoglycerate mutase: pgm (G5S_0179).
Step 5: 2-Phospho-D-glycerate <=> Phosphoenolpyruvate. 2-Phospho-D-glycerate <=> Phosphoenolpyruvate + H2O (R00658, EC 4.2.1.11). Catalysed by enolase 1/2/3: eno (G5S_0242).
Step 6: Phosphoenolpyruvate => Pyruvate. ATP + Pyruvate <=> ADP + Phosphoenolpyruvate (R00200, EC 2.7.1.40). Catalysed by pyruvate kinase: pyk (G5S_1050).

[Pyruvate oxidation, pyruvate => acetyl-CoA (module M00307, complete in this genome)]
Step 1: Pyruvate + Thiamin diphosphate => 2-(alpha-Hydroxyethyl)thiamine diphosphate. Pyruvate + Thiamin diphosphate <=> 2-(alpha-Hydroxyethyl)thiamine diphosphate + CO2 (R00014, EC 1.2.4.1). Catalysed by pyruvate dehydrogenase E1 component subunit alpha: pdhA (G5S_0832); pyruvate dehydrogenase E1 component subunit beta: G5S_0831.
Step 2: 2-(alpha-Hydroxyethyl)thiamine diphosphate + Enzyme N6-(lipoyl)lysine <=> [Dihydrolipoyllysine-residue acetyltransferase] S-acetyldihydrolipoyllysine + Thiamin diphosphate (R03270, EC 1.2.4.1). Catalysed by pyruvate dehydrogenase E1 component subunit alpha: pdhA; pyruvate dehydrogenase E1 component subunit beta: G5S_0831.
Step 3: [Dihydrolipoyllysine-residue acetyltransferase] S-acetyldihydrolipoyllysine <=> Acetyl-CoA + Enzyme N6-(dihydrolipoyl)lysine. Acetyl-CoA + Enzyme N6-(dihydrolipoyl)lysine <=> CoA + [Dihydrolipoyllysine-residue acetyltransferase] S-acetyldihydrolipoyllysine (R02569, EC 2.3.1.12). Catalysed by pyruvate dehydrogenase E2 component (dihydrolipoyllysine-residue acetyltransferase): G5S_0830.
Alternative to steps 1-3: Pyruvate => Acetyl-CoA. Pyruvate + CoA + NAD+ <=> Acetyl-CoA + CO2 + NADH + H+ (R00209, EC 1.2.1.104). Catalysed by pyruvate dehydrogenase E1 component subunit alpha: pdhA; pyruvate dehydrogenase E1 component subunit beta: G5S_0831; dihydrolipoyl dehydrogenase: lpdA (G5S_0209); pyruvate dehydrogenase E2 component (dihydrolipoyllysine-residue acetyltransferase): G5S_0830.
Step 4: Enzyme N6-(dihydrolipoyl)lysine <=> Enzyme N6-(lipoyl)lysine. Enzyme N6-(dihydrolipoyl)lysine + NAD+ <=> Enzyme N6-(lipoyl)lysine + NADH + H+ (R07618, EC 1.8.1.4). Catalysed by dihydrolipoyl dehydrogenase: lpdA.

[Glycolysis (Embden-Meyerhof pathway), glucose => pyruvate (module M00001, partly present)]
Step 1: alpha-D-Glucose => alpha-D-Glucose 6-phosphate. Reaction R01786 or R02189 or R09085. No gene is listed for this step.
Step 2: alpha-D-Glucose 6-phosphate <=> D-Fructose 6-phosphate (R13199, EC 5.3.1.9). Catalysed by glucose-6-phosphate isomerase: pgi (G5S_0002).
Step 3: D-Fructose 6-phosphate => D-Fructose 1,6-bisphosphate. ATP + D-Fructose 6-phosphate <=> ADP + D-Fructose 1,6-bisphosphate (R00756, EC 2.7.1.11). Catalysed by 6-phosphofructokinase 1: G5S_0983.
Step 4: D-Fructose 1,6-bisphosphate <=> Glycerone phosphate + D-Glyceraldehyde 3-phosphate (R01068, EC 4.1.2.13). Catalysed by fructose-bisphosphate aldolase, class I: G5S_0856.
Step 5: Glycerone phosphate <=> D-Glyceraldehyde 3-phosphate. Reaction R01015 (tpiA), as in step 1 of module M00002.
Step 6: D-Glyceraldehyde 3-phosphate <=> 3-Phospho-D-glyceroyl phosphate. Reaction R01061 (gap), as in step 2 of module M00002.
Step 7: 3-Phospho-D-glyceroyl phosphate <=> 3-Phospho-D-glycerate. Reaction R01512 (pgk), as in step 3 of module M00002.
Step 8: 3-Phospho-D-glycerate <=> 2-Phospho-D-glycerate. Reaction R01518 (pgm), as in step 4 of module M00002.
Step 9: 2-Phospho-D-glycerate <=> Phosphoenolpyruvate. Reaction R00658 (eno), as in step 5 of module M00002.
Step 10: Phosphoenolpyruvate => Pyruvate. Reaction R00200 (pyk), as in step 6 of module M00002.

[Gluconeogenesis, oxaloacetate => fructose-6P (module M00003, partly present)]
Step 1: Oxaloacetate => Phosphoenolpyruvate. GTP + Oxaloacetate <=> GDP + Phosphoenolpyruvate + CO2 (R00431, EC 4.1.1.32). Catalysed by phosphoenolpyruvate carboxykinase (GTP): G5S_0191. Alternatively: ITP + Oxaloacetate <=> IDP + Phosphoenolpyruvate + CO2 (R00726, EC 4.1.1.32). Catalysed by phosphoenolpyruvate carboxykinase (GTP): G5S_0191.
Step 2: Phosphoenolpyruvate <=> 2-Phospho-D-glycerate. Reaction R00658 (eno), as in step 5 of module M00002.
Step 3: 2-Phospho-D-glycerate <=> 3-Phospho-D-glycerate. Reaction R01518 (pgm), as in step 4 of module M00002.
Step 4: 3-Phospho-D-glycerate <=> 3-Phospho-D-glyceroyl phosphate. Reaction R01512 (pgk), as in step 3 of module M00002.
Step 5: 3-Phospho-D-glyceroyl phosphate <=> D-Glyceraldehyde 3-phosphate. Reaction R01061 (gap), as in step 2 of module M00002.
Step 6: D-Glyceraldehyde 3-phosphate <=> Glycerone phosphate. Reaction R01015 (tpiA), as in step 1 of module M00002.
Step 7: Glycerone phosphate + D-Glyceraldehyde 3-phosphate <=> D-Fructose 1,6-bisphosphate. Reaction R01068 (G5S_0856), as in step 4 of module M00001.
Step 8: D-Fructose 1,6-bisphosphate => D-Fructose 6-phosphate. Reaction R00762. No gene is listed for this step.

[Further reactions]
alpha-D-Glucose 6-phosphate <=> beta-D-Glucose 6-phosphate (R02739, EC 5.3.1.9). Catalysed by glucose-6-phosphate isomerase: pgi.
alpha-D-Glucose 6-phosphate <=> beta-D-Fructose 6-phosphate (R02740, EC 5.3.1.9). Catalysed by glucose-6-phosphate isomerase: pgi.
D-Fructose 6-phosphate <=> D-Fructose 1,6-bisphosphate. Diphosphate + D-Fructose 6-phosphate <=> Orthophosphate + D-Fructose 1,6-bisphosphate (R00764, EC 2.7.1.90). Catalysed by diphosphate-dependent phosphofructokinase: G5S_0985.

[Modules complete in this genome]
Glycolysis, core module involving three-carbon compounds (M00002)
Pyruvate oxidation, pyruvate => acetyl-CoA (M00307)
